One subsystem of Shewanella_baltica_S4_bc04__testmultiplegenomes_RAST_fbamodel_SEED_model (TheMEMOLab/SalmonMicrobialGenomeAtlas_SMGA), a genome-scale metabolic model of Shewanella baltica: 34 reactions and 31 genes.
The model file names no subsystems; reactions are grouped by the subsystem or pathway that their identifiers have in BiGG, VMH, KEGG or MetaCyc, so a group may be only a fragment of its pathway.

reaction | equation | compartment | EC | gene rule | PMID
(3R)-3-Hydroxybutanoyl-[acyl-carrier-protein] hydro-lyase | (R)-3-Hydroxyoctanoyl-[acyl-carrier protein] <=> H2O + (2E)-Octenoyl-[acp] | cytosol_0 | 2.3.1.85, 2.3.1.86, 4.2.1.58 | Shewanella_baltica_S4_bc04__testmultiplegenomes.RAST.CDS.3947 or Shewanella_baltica_S4_bc04__testmultiplegenomes.RAST.CDS.2378 | -
Octanoyl acyl carrier protein malonyl CoA C acyltransferasedecarboxylating oxoacyl and enoyl reducing | NADH + H+ + (2E)-Octenoyl-[acp] => NAD + Octanoyl-ACP | cytosol_0 | 1.3.1.9, 2.3.1.86 | Shewanella_baltica_S4_bc04__testmultiplegenomes.RAST.CDS.3731 | -
(3R)-3-Hydroxybutanoyl-[acyl-carrier-protein] hydro-lyase | (R)-3-Hydroxybutanoyl-[acyl-carrier protein] <=> H2O + But-2-enoyl-[acyl-carrier protein] | cytosol_0 | 4.2.1.58 | Shewanella_baltica_S4_bc04__testmultiplegenomes.RAST.CDS.3947 or Shewanella_baltica_S4_bc04__testmultiplegenomes.RAST.CDS.2378 | -
Butyryl acyl carrier protein malonyl CoA C acyltransferasedecarboxylating oxoacyl and enoyl reducing | NADH + 2 H+ + But-2-enoyl-[acyl-carrier protein] => NAD + Butyryl-ACP | cytosol_0 | 1.3.1.9, 2.3.1.86 | Shewanella_baltica_S4_bc04__testmultiplegenomes.RAST.CDS.3731 | -
butyryl acyl carrier protein malonyl acyl carrier protein C acyltransferase decarboxylating | Butyryl-ACP + Malonyl-acyl-carrierprotein- => CO2 + 3-Oxohexanoyl-[acp] + ACP | cytosol_0 | 2.3.1.179, 2.3.1.180, 2.3.1.41 | Shewanella_baltica_S4_bc04__testmultiplegenomes.RAST.CDS.2248 or Shewanella_baltica_S4_bc04__testmultiplegenomes.RAST.CDS.2132 or (Shewanella_baltica_S4_bc04__testmultiplegenomes.RAST.CDS.5453 or Shewanella_baltica_S4_bc04__testmultiplegenomes.RAST.CDS.5452 or Shewanella_baltica_S4_bc04__testmultiplegenomes.RAST.CDS.5454) or Shewanella_baltica_S4_bc04__testmultiplegenomes.RAST.CDS.3517 or (Shewanella_baltica_S4_bc04__testmultiplegenomes.RAST.CDS.5448 or Shewanella_baltica_S4_bc04__testmultiplegenomes.RAST.CDS.5447) or Shewanella_baltica_S4_bc04__testmultiplegenomes.RAST.CDS.5426 | -
(3R)-3-Hydroxyhexanoyl-[acyl-carrier-protein]:NADP+ oxidoreductase | NADP + D-3-Hydroxyhexanoyl-[acp] <=> NADPH + 3-Oxohexanoyl-[acp] | cytosol_0 | 1.1.1.100, 2.3.1.85, 2.3.1.86 | Shewanella_baltica_S4_bc04__testmultiplegenomes.RAST.CDS.5451 or Shewanella_baltica_S4_bc04__testmultiplegenomes.RAST.CDS.3519 | -
Acyl carrier protein acetyltransferase | CoA + H+ + hexadecanoyl-acp <=> Palmitoyl-CoA + ACP | cytosol_0 | - | Shewanella_baltica_S4_bc04__testmultiplegenomes.RAST.CDS.3520 | -
Malonyl CoA acyl carrier protein S malonyltransferase | H+ + Malonyl-CoA + ACP <=> CoA + Malonyl-acyl-carrierprotein- | cytosol_0 | 2.3.1.39, 2.3.1.85, 2.3.1.86 | (Shewanella_baltica_S4_bc04__testmultiplegenomes.RAST.CDS.5428 or Shewanella_baltica_S4_bc04__testmultiplegenomes.RAST.CDS.5429 or Shewanella_baltica_S4_bc04__testmultiplegenomes.RAST.CDS.3518) or Shewanella_baltica_S4_bc04__testmultiplegenomes.RAST.CDS.3520 | -
hexanoyl acyl carrier protein malonyl acyl carrier protein C acyltransferase decarboxylating | H+ + Hexanoyl-ACP + Malonyl-acyl-carrierprotein- => CO2 + 3-oxooctanoyl-acp + ACP | cytosol_0 | 2.3.1.179, 2.3.1.180, 2.3.1.41 | Shewanella_baltica_S4_bc04__testmultiplegenomes.RAST.CDS.2248 or Shewanella_baltica_S4_bc04__testmultiplegenomes.RAST.CDS.2132 or (Shewanella_baltica_S4_bc04__testmultiplegenomes.RAST.CDS.5454 or Shewanella_baltica_S4_bc04__testmultiplegenomes.RAST.CDS.5452 or Shewanella_baltica_S4_bc04__testmultiplegenomes.RAST.CDS.5453) or Shewanella_baltica_S4_bc04__testmultiplegenomes.RAST.CDS.3517 or (Shewanella_baltica_S4_bc04__testmultiplegenomes.RAST.CDS.5448 or Shewanella_baltica_S4_bc04__testmultiplegenomes.RAST.CDS.5447) or Shewanella_baltica_S4_bc04__testmultiplegenomes.RAST.CDS.5426 | -
(3R)-3-Hydroxyoctanoyl-[acyl-carrier-protein]:NADP+ oxidoreductase | NADP + (R)-3-Hydroxyoctanoyl-[acyl-carrier protein] <=> NADPH + H+ + 3-oxooctanoyl-acp | cytosol_0 | 1.1.1.100, 2.3.1.85, 2.3.1.86 | Shewanella_baltica_S4_bc04__testmultiplegenomes.RAST.CDS.5451 or Shewanella_baltica_S4_bc04__testmultiplegenomes.RAST.CDS.3519 | -
acetyl-CoA:[acyl-carrier-protein] S-acetyltransferase | Acetyl-CoA + ACP <=> CoA + Acetyl-ACP | cytosol_0 | 2.3.1.179, 2.3.1.180, 2.3.1.38 | Shewanella_baltica_S4_bc04__testmultiplegenomes.RAST.CDS.3518 or Shewanella_baltica_S4_bc04__testmultiplegenomes.RAST.CDS.5429 or Shewanella_baltica_S4_bc04__testmultiplegenomes.RAST.CDS.5428 | -
Acyl acyl carrier protein malonyl acyl carrier protein C acyltransferase decarboxylating | Malonyl-acyl-carrierprotein- + Acetyl-ACP => CO2 + Acetoacetyl-ACP + ACP | cytosol_0 | 2.3.1.179, 2.3.1.180, 2.3.1.41 | Shewanella_baltica_S4_bc04__testmultiplegenomes.RAST.CDS.2248 or Shewanella_baltica_S4_bc04__testmultiplegenomes.RAST.CDS.2132 or (Shewanella_baltica_S4_bc04__testmultiplegenomes.RAST.CDS.5454 or Shewanella_baltica_S4_bc04__testmultiplegenomes.RAST.CDS.5452 or Shewanella_baltica_S4_bc04__testmultiplegenomes.RAST.CDS.5453) or Shewanella_baltica_S4_bc04__testmultiplegenomes.RAST.CDS.3517 or (Shewanella_baltica_S4_bc04__testmultiplegenomes.RAST.CDS.5447 or Shewanella_baltica_S4_bc04__testmultiplegenomes.RAST.CDS.5448) or Shewanella_baltica_S4_bc04__testmultiplegenomes.RAST.CDS.5426 | -
(3R)-3-Hydroxybutanoyl-[acyl-carrier protein]:NADP+ oxidoreductase | NADP + (R)-3-Hydroxybutanoyl-[acyl-carrier protein] <=> NADPH + Acetoacetyl-ACP | cytosol_0 | 1.1.1.100, 2.3.1.85, 2.3.1.86 | Shewanella_baltica_S4_bc04__testmultiplegenomes.RAST.CDS.5451 or Shewanella_baltica_S4_bc04__testmultiplegenomes.RAST.CDS.3519 | -
FabH | Acetyl-CoA + Malonyl-acyl-carrierprotein- => CoA + CO2 + Acetoacetyl-ACP | cytosol_0 | 2.3.1.180 | Shewanella_baltica_S4_bc04__testmultiplegenomes.RAST.CDS.3521 or Shewanella_baltica_S4_bc04__testmultiplegenomes.RAST.CDS.2268 | -
Decanoyl acyl carrier protein malonyl acyl carrier protein C acyltransferase decarboxylating | Decanoyl-ACP + Malonyl-acyl-carrierprotein- => CO2 + 3-oxododecanoyl-acp + ACP | cytosol_0 | 2.3.1.179, 2.3.1.180, 2.3.1.41 | Shewanella_baltica_S4_bc04__testmultiplegenomes.RAST.CDS.2248 or Shewanella_baltica_S4_bc04__testmultiplegenomes.RAST.CDS.2132 or Shewanella_baltica_S4_bc04__testmultiplegenomes.RAST.CDS.3517 or (Shewanella_baltica_S4_bc04__testmultiplegenomes.RAST.CDS.5447 or Shewanella_baltica_S4_bc04__testmultiplegenomes.RAST.CDS.5448) or Shewanella_baltica_S4_bc04__testmultiplegenomes.RAST.CDS.5426 | -
(3R)-3-Hydroxydodecanoyl-[acyl-carrier-protein]:NADP+ oxidoreductase | NADP + D-3-Hydroxydodecanoyl-[acp] <=> NADPH + 3-oxododecanoyl-acp | cytosol_0 | 1.1.1.100, 2.3.1.85, 2.3.1.86 | Shewanella_baltica_S4_bc04__testmultiplegenomes.RAST.CDS.3519 | -
dodecanoyl acyl carrier protein malonyl acyl carrier protein C acyltransferase decarboxylating | Dodecanoyl-ACP + Malonyl-acyl-carrierprotein- => CO2 + 3-oxotetradecanoyl-acp + ACP | cytosol_0 | 2.3.1.179, 2.3.1.180, 2.3.1.41 | Shewanella_baltica_S4_bc04__testmultiplegenomes.RAST.CDS.2248 or Shewanella_baltica_S4_bc04__testmultiplegenomes.RAST.CDS.2132 or Shewanella_baltica_S4_bc04__testmultiplegenomes.RAST.CDS.3517 or (Shewanella_baltica_S4_bc04__testmultiplegenomes.RAST.CDS.5448 or Shewanella_baltica_S4_bc04__testmultiplegenomes.RAST.CDS.5447) or Shewanella_baltica_S4_bc04__testmultiplegenomes.RAST.CDS.5426 | -
3R 3 Hydroxytetradecanoyl acyl carrier protein NADP plus oxidoreductase | NADP + HMA <=> NADPH + 3-oxotetradecanoyl-acp | cytosol_0 | 1.1.1.100, 2.3.1.85, 2.3.1.86 | Shewanella_baltica_S4_bc04__testmultiplegenomes.RAST.CDS.3519 | -
Tetradecanoyl acyl carrier protein malonyl acyl carrier protein C acyltransferase decarboxylating | Myristoyl-ACP + Malonyl-acyl-carrierprotein- => CO2 + 3-oxohexadecanoyl-acp + ACP | cytosol_0 | 2.3.1.179, 2.3.1.180, 2.3.1.41 | Shewanella_baltica_S4_bc04__testmultiplegenomes.RAST.CDS.2248 or Shewanella_baltica_S4_bc04__testmultiplegenomes.RAST.CDS.2132 or (Shewanella_baltica_S4_bc04__testmultiplegenomes.RAST.CDS.5453 or Shewanella_baltica_S4_bc04__testmultiplegenomes.RAST.CDS.5452 or Shewanella_baltica_S4_bc04__testmultiplegenomes.RAST.CDS.5454) or Shewanella_baltica_S4_bc04__testmultiplegenomes.RAST.CDS.3517 or (Shewanella_baltica_S4_bc04__testmultiplegenomes.RAST.CDS.5448 or Shewanella_baltica_S4_bc04__testmultiplegenomes.RAST.CDS.5447) or Shewanella_baltica_S4_bc04__testmultiplegenomes.RAST.CDS.5426 | -
(3R)-3-Hydroxypalmitoyl-[acyl-carrier-protein]:NADP+ oxidoreductase | NADP + R-3-hydroxypalmitoyl-acyl-carrierprotein- <=> NADPH + 3-oxohexadecanoyl-acp | cytosol_0 | 1.1.1.100, 2.3.1.85, 2.3.1.86 | Shewanella_baltica_S4_bc04__testmultiplegenomes.RAST.CDS.5451 or Shewanella_baltica_S4_bc04__testmultiplegenomes.RAST.CDS.3519 | -
(3R)-3-Hydroxypalmitoyl-[acyl-carrier-protein] hydro-lyase | HMA <=> H2O + (2E)-Tetradecenoyl-[acp] | cytosol_0 | 2.3.1.85, 2.3.1.86, 4.2.1.59 | Shewanella_baltica_S4_bc04__testmultiplegenomes.RAST.CDS.2378 | -
Tetradecanoyl acyl carrier protein malonyl CoA C acyltransferasedecarboxylating oxoacyl and enoyl reducing | NADH + 2 H+ + (2E)-Tetradecenoyl-[acp] => NAD + Myristoyl-ACP | cytosol_0 | 1.3.1.9, 2.3.1.86 | Shewanella_baltica_S4_bc04__testmultiplegenomes.RAST.CDS.3731 | -
(3R)-3-Hydroxydecanoyl-[acyl-carrier-protein]:NADP+ oxidoreductase | NADP + (R)-3-Hydroxydecanoyl-[acyl-carrier protein] <=> NADPH + H+ + 3-oxodecanoyl-acp | cytosol_0 | 1.1.1.100, 2.3.1.85, 2.3.1.86 | Shewanella_baltica_S4_bc04__testmultiplegenomes.RAST.CDS.5451 or Shewanella_baltica_S4_bc04__testmultiplegenomes.RAST.CDS.3519 | -
(3R)-3-Hydroxybutanoyl-[acyl-carrier-protein] hydro-lyase | D-3-Hydroxyhexanoyl-[acp] <=> H2O + (2E)-Hexenoyl-[acp] | cytosol_0 | 2.3.1.85, 2.3.1.86, 4.2.1.58 | Shewanella_baltica_S4_bc04__testmultiplegenomes.RAST.CDS.3947 or Shewanella_baltica_S4_bc04__testmultiplegenomes.RAST.CDS.2378 | -
Hexanoyl acyl carrier protein malonyl CoA C acyltransferasedecarboxylating oxoacyl and enoyl reducing | NADH + H+ + (2E)-Hexenoyl-[acp] => NAD + Hexanoyl-ACP | cytosol_0 | 1.3.1.9, 2.3.1.86 | Shewanella_baltica_S4_bc04__testmultiplegenomes.RAST.CDS.3731 | -
Palmitate:CoA ligase (AMP-forming) | ATP + CoA + Palmitate => PPi + AMP + H+ + Palmitoyl-CoA | cytosol_0 | 6.2.1.3 | Shewanella_baltica_S4_bc04__testmultiplegenomes.RAST.CDS.1828 or Shewanella_baltica_S4_bc04__testmultiplegenomes.RAST.CDS.3302 or Shewanella_baltica_S4_bc04__testmultiplegenomes.RAST.CDS.3303 or Shewanella_baltica_S4_bc04__testmultiplegenomes.RAST.CDS.2324 or Shewanella_baltica_S4_bc04__testmultiplegenomes.RAST.CDS.5416 or Shewanella_baltica_S4_bc04__testmultiplegenomes.RAST.CDS.5417 or Shewanella_baltica_S4_bc04__testmultiplegenomes.RAST.CDS.5414 or Shewanella_baltica_S4_bc04__testmultiplegenomes.RAST.CDS.4534 or Shewanella_baltica_S4_bc04__testmultiplegenomes.RAST.CDS.164 or Shewanella_baltica_S4_bc04__testmultiplegenomes.RAST.CDS.5415 | -
(3R)-3-Hydroxybutanoyl-[acyl-carrier-protein] hydro-lyase | D-3-Hydroxydodecanoyl-[acp] <=> H2O + (2E)-Dodecenoyl-[acp] | cytosol_0 | 2.3.1.85, 2.3.1.86, 4.2.1.58 | Shewanella_baltica_S4_bc04__testmultiplegenomes.RAST.CDS.3947 or Shewanella_baltica_S4_bc04__testmultiplegenomes.RAST.CDS.2378 | -
Dodecanoyl acyl carrier protein malonyl CoA C acyltransferasedecarboxylating oxoacyl and enoyl reducing | NADH + 2 H+ + (2E)-Dodecenoyl-[acp] => NAD + Dodecanoyl-ACP | cytosol_0 | 1.3.1.9, 2.3.1.86 | Shewanella_baltica_S4_bc04__testmultiplegenomes.RAST.CDS.3731 | -
Acetyl-CoA:carbon-dioxide ligase (ADP-forming) | ATP + Acetyl-CoA + H2CO3 => ADP + Phosphate + H+ + Malonyl-CoA | cytosol_0 | 6.4.1.2 | Shewanella_baltica_S4_bc04__testmultiplegenomes.RAST.CDS.4842 or Shewanella_baltica_S4_bc04__testmultiplegenomes.RAST.CDS.4842 | -
(3R)-3-Hydroxypalmitoyl-[acyl-carrier-protein] hydro-lyase | R-3-hydroxypalmitoyl-acyl-carrierprotein- <=> H2O + (2E)-Hexadecenoyl-[acp] | cytosol_0 | 2.3.1.85, 2.3.1.86, 4.2.1.61 | Shewanella_baltica_S4_bc04__testmultiplegenomes.RAST.CDS.3947 or Shewanella_baltica_S4_bc04__testmultiplegenomes.RAST.CDS.2378 | -
Hexadecanoyl acyl carrier protein malonyl CoA C acyltransferasedecarboxylating oxoacyl and enoyl reducing | NADH + H+ + (2E)-Hexadecenoyl-[acp] => NAD + hexadecanoyl-acp | cytosol_0 | 1.3.1.9, 2.3.1.86 | Shewanella_baltica_S4_bc04__testmultiplegenomes.RAST.CDS.3731 | -
(3R)-3-Hydroxybutanoyl-[acyl-carrier-protein] hydro-lyase | (R)-3-Hydroxydecanoyl-[acyl-carrier protein] <=> H2O + H+ + (2E)-Decenoyl-[acp] | cytosol_0 | 2.3.1.85, 2.3.1.86, 4.2.1.58 | Shewanella_baltica_S4_bc04__testmultiplegenomes.RAST.CDS.2378 | -
Decanoyl acyl carrier protein malonyl CoA C acyltransferasedecarboxylating oxoacyl and enoyl reducing | NADH + 2 H+ + (2E)-Decenoyl-[acp] => NAD + Decanoyl-ACP | cytosol_0 | 1.3.1.9, 2.3.1.86 | Shewanella_baltica_S4_bc04__testmultiplegenomes.RAST.CDS.3731 | -
decenoyl-[acyl-carrier-protein] delta2-trans-delta3-cis-isomerase | (2E)-Decenoyl-[acp] <=> cis-3-Decenoyl-[acyl-carrier protein] | cytosol_0 | 5.3.3.14 | Shewanella_baltica_S4_bc04__testmultiplegenomes.RAST.CDS.2378 or Shewanella_baltica_S4_bc04__testmultiplegenomes.RAST.CDS.2378 | -

Subsystem: Fatty acid biosynthesis